Squalene and cholesterol synthesis in Listeria monocytogenes
Subsystem of Listeria_monocytogenes_SLCC_7179 (opencobra/cobratoolbox), a genome-scale metabolic model of Listeria monocytogenes. It holds 5 reactions and 5 genes.

1. Hydroxymethylglutaryl CoA synthase, EC 2.3.3.10
   H+ + CoA + Hydroxymethylglutaryl-CoA ⇌ H2O + Acetyl-CoA + Acetoacetyl-CoA  (cytosol)
   Genes: 879090.7.peg.1389

2. mevalonate kinase (atp) cytosol
   ATP + (R)-mevalonate → H+ + ADP + (R)-5-phosphonatomevalonate(3-)  (cytosol)
   Genes: 879090.7.peg.11

3. phosphomevalonate kinase, cytosol
   ATP + (R)-5-phosphonatomevalonate(3-) → ADP + (R)-5-Diphosphomevalonate  (cytosol)
   Genes: 879090.7.peg.13

4. diphosphomevalonate decarboxylase, cytosol
   ATP + (R)-5-Diphosphomevalonate → CO2 + phosphate + ADP + Isopentenyl diphosphate  (cytosol)
   Genes: 879090.7.peg.12

5. isopentenyl-diphosphate D-isomerase, EC 5.3.3.2
   Isopentenyl diphosphate ⇌ Dimethylallyl diphosphate  (cytosol)
   Genes: 879090.7.peg.1356

Genes: 879090.7.peg.12, 879090.7.peg.1389, 879090.7.peg.1356, 879090.7.peg.11, 879090.7.peg.13